One subsystem of bin_29_2_acIII (celawson87/reverseEcology), a genome-scale metabolic model of an organism or community that the file does not name: 10 reactions and 11 genes.
The model file names no subsystems; reactions are grouped by the subsystem or pathway that their identifiers have in BiGG, VMH, KEGG or MetaCyc, so a group may be only a fragment of its pathway.

1. 5-Aminolevulinate hydro-lyase(adding 5-aminolevulinate and, EC 4.2.1.24
   2 5-Aminolevulinate -> Porphobilinogen + H+ + 2 H2O  (cytosol)
   Genes: bin_29_2_acIII_CDS_4204

2. Porphobilinogen ammonia-lyase (polymerizing), EC 2.5.1.61, 4.3.1.8
   H2O + 4 Porphobilinogen -> Hydroxymethylbilane + 4 NH3  (cytosol)
   Genes: bin_29_2_acIII_CDS_3143 or bin_29_2_acIII_CDS_4203

3. Hydroxymethylbilane hydro-lyase(cyclizing), EC 4.2.1.75
   Hydroxymethylbilane <-> UroporphyrinogenIII + H2O  (cytosol)
   Genes: bin_29_2_acIII_CDS_3144

4. Uroporphyrinogen-III carboxy-lyase, EC 4.1.1.37
   UroporphyrinogenIII + 4 H+ <-> 4 CO2 + CoproporphyrinogenIII  (cytosol)
   Genes: bin_29_2_acIII_CDS_4199

5. Uroporphyrinogen I carboxy-lyase, EC 4.1.1.37
   4 H+ + UroporphyrinogenI <-> CoproporphyrinogenI + 4 CO2  (cytosol)
   Genes: bin_29_2_acIII_CDS_4199

6. (S)-4-Amino-5-oxopentanoate 4,5-aminomutase, EC 5.4.3.8
   5-Aminolevulinate <-> L-Glutamate1-semialdehyde  (cytosol)
   Genes: bin_29_2_acIII_CDS_4205

7. L-glutamate-semialdehyde: NADP+, EC 1.2.1.70
   H+ + L-Glutamyl-tRNA-Glu + NADPH <-> L-Glutamate1-semialdehyde + tRNA-Glu + NADP  (cytosol)
   Genes: bin_29_2_acIII_CDS_4198

8. L-Glutamate:tRNA(Glu) ligase (AMP-forming), EC 6.1.1.17, 6.1.1.24
   H+ + L-Glutamate + tRNA-Glu + ATP -> PPi + L-Glutamyl-tRNA-Glu + AMP  (cytosol)
   Genes: bin_29_2_acIII_CDS_4705

9. Protoporphyrinogen-IX:oxygen oxidoreductase, EC 1.3.3.4
   3 O2 + 2 ProtoporphyrinogenIX <-> 6 H2O + 2 Protoporphyrin  (cytosol)
   Genes: bin_29_2_acIII_CDS_3139 or bin_29_2_acIII_CDS_4200

10. Protoporphyrin ferro-lyase, EC 4.99.1.1
   Protoporphyrin + Fe2+ <-> 2 H+ + Heme  (cytosol)
   Genes: bin_29_2_acIII_CDS_4202

Genes: bin_29_2_acIII_CDS_4204, bin_29_2_acIII_CDS_4199, bin_29_2_acIII_CDS_4205, bin_29_2_acIII_CDS_3143, bin_29_2_acIII_CDS_4203, bin_29_2_acIII_CDS_4198, bin_29_2_acIII_CDS_4705, bin_29_2_acIII_CDS_4202, bin_29_2_acIII_CDS_3139, bin_29_2_acIII_CDS_4200, bin_29_2_acIII_CDS_3144

Subsystem: Porphyrin and chlorophyll metabolism